# De Novo Triacylglycerol Biosynthesis TG(22:1(13Z)/20:5(5Z,8Z,11Z,14Z,17Z)/18:3(6Z,9Z,12Z)) (PW138745)

Organism: Mus musculus
Category: Metabolic
Propagated by homology from PW024613

## Description
A triglyceride (TG, triacylglycerol, TAG, or triacylglyceride) is an ester derived from glycerol and three fatty acids. Triglycerides are the main constituents of body fat in humans and other animals, as well as vegetable fat. They are also present in the blood to enable the bidirectional transference of adipose fat and blood glucose from the liver, and are a major component of human skin oils. (Wikipedia) De novo biosynthesis of triglycerides is also known as the phosphatidic acid pathway, and it is mainly associated with the liver and adipose tissue. All membrane-localized enzymes are coloured dark green in the image. First, dihydroxyacetone phosphate (or glycerone phosphate) from glycolysis is used by the cytosolic enzyme glycerol-3-phosphate dehydrogenase [NAD(+)] to synthesize sn-glycerol 3-phosphate. Second, the mitochondrial outer membrane enzyme glycerol-3-phosphate acyltransferase esterifies an acyl-group to the sn-1 position of sn-glycerol 3-phosphate to form 1-acyl-sn-glycerol 3-phosphate (lysophosphatidic acid or LPA). The next three steps are localized to the endoplasmic reticulum membrane. The enzyme 1-acyl-sn-glycerol-3-phosphate acyltransferase converts LPA into phosphatidic acid (1,2-diacyl-sn-glycerol 3-phosphate) by esterifying an acyl-group to the sn-2 position of the glycerol backbone. Next, magnesium-dependent phosphatidate phosphatase catalyzes the conversion of phosphatidic acid into diacylglycerol. Last, the enzyme diacylglycerol O-acyltransferase synthesizes triacylglycerol from diacylglycerol and a fatty acyl-CoA.

## Reactions among these elements
1. Dihydroxyacetone phosphate + NADH => Glycerol 3-phosphate + NAD; catalysed by Glycerol-3-phosphate dehydrogenase [NAD(+)], cytoplasmic (Gpd1)
2. Erucoyl-CoA + Glycerol 3-phosphate => Coenzyme A + LysoPA(22:1(13Z)/0:0); catalysed by Glycerol-3-phosphate acyltransferase (Gpam)
3. LysoPA(22:1(13Z)/0:0) + Eicosapentaenoyl-CoA => Coenzyme A + PA(22:1(13Z)/20:5(5Z,8Z,11Z,14Z,17Z)); catalysed by 1-Acyl-sn-glycerol-3-phosphate acyltransferase
4. PA(22:1(13Z)/20:5(5Z,8Z,11Z,14Z,17Z)) + Water => DG(22:1(13Z)/20:5(5Z,8Z,11Z,14Z,17Z)/0:0) + Phosphate; catalysed by Phosphatidate phosphatase
5. DG(22:1(13Z)/20:5(5Z,8Z,11Z,14Z,17Z)/0:0) + γ-Linolenoyl-CoA => TG(22:1(13Z)/20:5(5Z,8Z,11Z,14Z,17Z)/18:3(6Z,9Z,12Z)) + Coenzyme A; catalysed by Diacylglycerol O-acyltransferase

## Proteins
Glycerol-3-phosphate dehydrogenase [NAD(+)], cytoplasmic (Gpd1, P13707); Glycerol-3-phosphate dehydrogenase [NAD(+)], cytoplasmic (Gpd1, Q5DTS5); Glycerol-3-phosphate acyltransferase; 1-acyl-sn-glycerol-3-phosphate acyltransferase

## Genes in the diagram
Gpam, Agpat1, Lpin1, Dgat1

## Metabolites
Coenzyme A; DG(22:1(13Z)/20:5(5Z,8Z,11Z,14Z,17Z)/0:0); Dihydroxyacetone phosphate; Eicosapentaenoyl-CoA; Erucoyl-CoA; Glycerol 3-phosphate; Hydrogen Ion; LysoPA(22:1(13Z)/0:0); NAD; NADH; PA(22:1(13Z)/20:5(5Z,8Z,11Z,14Z,17Z)); Phosphate; TG(22:1(13Z)/20:5(5Z,8Z,11Z,14Z,17Z)/18:3(6Z,9Z,12Z)); Water; γ-Linolenoyl-CoA